One subsystem of AGORA2 Salmonella enterica subsp enterica serovar Enteritidis str 642044 8 1, a genome-scale metabolic model of Salmonella enterica subsp enterica serovar Enteritidis str 642044 8 1, version 2.01: 24 reactions and 19 genes.

reaction | equation | compartment | EC | gene rule | PMID
oxidoreductase | 2-Octaprenyl-3-methyl-6-methoxy-1,4-benzoquinone + NADPH + O2 => H2O + NADP+ + 2-Octaprenyl-3-methyl-5-hydroxy-6-methoxy-1,4-benzoquinone | cytosol | 1.14.13.- | 984231.3.4632_16.peg | -
3-demethylubiquinone-9 3-o-methyltransferase | S-Adenosyl-L-methionine + 2-Octaprenyl-3-methyl-5-hydroxy-6-methoxy-1,4-benzoquinone <=> S-Adenosyl-L-homocysteine + Ubiquinone-8 | cytosol | 2.1.1.64 | 984231.3.1024_11.peg or 984231.3.1024_11.peg or 984231.3.657_11.peg or 984231.3.657_11.peg | -
S-adenosylmethione:2-demthylmenaquinone methyltransferase (menaquinone 8) | 2-Demethylmenaquinone 8 + S-Adenosyl-L-methionine <=> S-Adenosyl-L-homocysteine + H+ + Menaquinone 8 | cytosol | - | 984231.3.1727.peg | -
S-adenosylmethione:2-demthylmenaquinole methyltransferase (menaquinone 8) | 2-Demethylmenaquinol 8 + S-Adenosyl-L-methionine => S-Adenosyl-L-homocysteine + H+ + Menaquinol 8 | cytosol | 2.1.1.163 | - | -
Chorismate pyruvate lyase | chorismate => 4-hydroxybenzoate + Pyruvate | cytosol | 4.1.3.40 | 984231.3.4360_1.peg | -
Hydroxybenzoate octaprenyltransferase | 4-hydroxybenzoate + all-trans-Octaprenyl diphosphate => 3-Octaprenyl-4-hydroxybenzoate + Diphosphate | cytosol | 2.5.1.39 | 984231.3.4361_4.peg | -
Octaprenyl-hydroxybenzoate decarboxylase | 3-Octaprenyl-4-hydroxybenzoate + H+ => 2-Octaprenylphenol + CO2 | cytosol | 4.1.1.- | 984231.3.1719_6.peg | -
R04987 | 2-Octaprenylphenol + H+ + NADPH + O2 => 2-Octaprenyl-6-hydroxyphenol + H2O + NADP+ | cytosol | 1.14.13.- | 984231.3.4860.peg | -
2-octaprenyl-6-hydroxyphenol methylase | 2-Octaprenyl-6-hydroxyphenol + S-Adenosyl-L-methionine => 2-Octaprenyl-6-methoxyphenol + S-Adenosyl-L-homocysteine + H+ | cytosol | 2.1.1.222, 2.1.1.64 | 984231.3.1024_11.peg or 984231.3.1024_11.peg or 984231.3.657_11.peg or 984231.3.657_11.peg | -
2-octaprenyl-6-methoxyphenol hydroxylase | 2-Octaprenyl-6-methoxyphenol + O2 => 2-Octaprenyl-6-methoxy-1,4-benzoquinone + H2O | cytosol | 1.14.13.- | 984231.3.4862.peg | -
2-octaprenyl-6-methoxyphenol hydroxylase (anaerobic) | 2-Octaprenyl-6-methoxyphenol + 2 ATP + 3 H2O + NAD+ => 2-Octaprenyl-6-methoxy-1,4-benzoquinol + 2 ADP + 3 H+ + NADH + 2 phosphate | cytosol | 1.14.13.- | - | -
2-Octaprenyl-6-methoxy-benzoquinol methylase | 2-Octaprenyl-6-methoxy-1,4-benzoquinol + S-Adenosyl-L-methionine => 2-Octaprenyl-3-methyl-6-methoxy- 1,4-benzoquinol + S-Adenosyl-L-homocysteine + H+ | cytosol | 2.1.1.201 | - | -
2-Octaprenyl-3-methyl-6-methoxy-1,4-benzoquinol hydroxylase (anaerobic) | 2-Octaprenyl-3-methyl-6-methoxy- 1,4-benzoquinol + 2 ATP + 3 H2O + NAD+ => 2-Octaprenyl-3-methyl-5-hydroxy-6-methoxy-1,4-benzoquinol + 2 ADP + 3 H+ + NADH + 2 phosphate | cytosol | 1.14.13.- | - | -
3-Dimethylubiquinonol 3-methyltransferase | 2-Octaprenyl-3-methyl-5-hydroxy-6-methoxy-1,4-benzoquinol + S-Adenosyl-L-methionine => S-Adenosyl-L-homocysteine + H+ + Ubiquinol-8 | cytosol | 2.1.1.64 | - | -
2-Octaprenylphenol hydroxylase (anaerobic) | 2-Octaprenylphenol + 2 ATP + 3 H2O + NAD+ => 2-Octaprenyl-6-hydroxyphenol + 2 ADP + 3 H+ + NADH + 2 phosphate | cytosol | - | - | -
isochorismate synthase | chorismate <=> Isochorismate | cytosol | 5.4.99.6 | 984231.3.3869.peg | -
2-succinyl-5-enolpyruvyl-6-hydroxy-3-cyclohexene-1-carboxylic-acid synthase | 2-Oxoglutarate + H+ + Isochorismate => 2-Succinyl-5-enolpyruvyl-6-hydroxy-3-cyclohexene-1-carboxylate + CO2 | cytosol | 2.2.1.9 | 984231.3.3870.peg | -
2-succinyl-6-hydroxy-2,4-cyclohexadiene-1-carboxylate synthase | 2-Succinyl-5-enolpyruvyl-6-hydroxy-3-cyclohexene-1-carboxylate => 2-Succinyl-6-hydroxy-2,4-cyclohexadiene-1-carboxylate + Pyruvate | cytosol | 4.2.99.20 | 984231.3.3871.peg | -
O-succinylbenzoate-CoA synthase | 2-Succinyl-6-hydroxy-2,4-cyclohexadiene-1-carboxylate => H2O + o-Succinylbenzoate | cytosol | 4.2.1.- | 984231.3.3873.peg | -
o-succinylbenzoate-CoA ligase | ATP + CoA + o-Succinylbenzoate => AMP + Diphosphate + O-Succinylbenzoyl-CoA | cytosol | 6.2.1.26 | 984231.3.3874.peg | -
1,4-dihydroxy-2-naphthoyl-CoA synthase | H+ + O-Succinylbenzoyl-CoA => 1,4-Dihydroxy-2-naphthoyl-CoA + H2O | cytosol | - | SEEE4441_RS26470 or SEEE4441_RS41355 | -
1,4-dihydroxy-2-naphthoyl-CoA hydrolase | 1,4-Dihydroxy-2-naphthoyl-CoA + H2O => CoA + 1,4-Dihydroxy-2-naphthoate + H+ | cytosol | - | 984231.3.4157.peg | -
1,4-dihydroxy-2-naphthoate octaprenyltransferase | 1,4-Dihydroxy-2-naphthoate + all-trans-Octaprenyl diphosphate => 2-Demethylmenaquinone 8 + CO2 + H+ + Diphosphate | cytosol | - | 984231.3.966.peg | -
naphthoate synthase | O-Succinylbenzoyl-CoA => CoA + 1,4-Dihydroxy-2-naphthoate | cytosol | 4.1.3.36 | 984231.3.3872.peg | -

Subsystem: Ubiquinone and other terpenoid-quinone biosynthesis